EMBL GEMs Corynebacterium kroppenstedtii DSM 44385: Glycine and Serine Metabolism
Organism: Corynebacterium kroppenstedtii DSM 44385
9 reactions and 9 genes.
The model file names no subsystems; reactions are grouped by the subsystem or pathway that their identifiers have in BiGG, VMH, KEGG or MetaCyc, so a group may be only a fragment of its pathway.

1. D-serine dehydrogenase (DSERDHr)
   NADP+ + D-Serine ⇌ 2-Aminomalonate semialdehyde + H+ + NADPH  (cytosol)
   Genes: CKROP_RS01040

2. L-serine dehydrogenase (LSERDHr), EC 1.1.1.276
   NADP+ + L-Serine ⇌ 2-Aminomalonate semialdehyde + H+ + NADPH  (cytosol)
   Genes: CKROP_RS01040

3. Phosphoglycerate dehydrogenase (PGCD), EC 1.1.1.95
   3-Phospho-D-glycerate + NAD+ → 3-Phosphohydroxypyruvate + H+ + NADH  (cytosol)
   Genes: serA

4. Phosphoserine transaminase (PSERT), EC 2.6.1.52
   3-Phosphohydroxypyruvate + L-Glutamate → 2-Oxoglutarate + O-Phospho-L-serine  (cytosol)
   Genes: WP_012731108.1

5. Phosphoserine phosphatase (L-serine) (PSP_L), EC 3.1.3.3
   H2O + O-Phospho-L-serine → Phosphate + L-Serine  (cytosol)
   Genes: serB or CKROP_RS04630

6. Glycine hydroxymethyltransferase, reversible (GHMT2r), EC 2.1.2.1
   L-Serine + 5,6,7,8-Tetrahydrofolate ⇌ Glycine + H2O + 5,10-Methylenetetrahydrofolate  (cytosol)
   Genes: glyA

7. Glycine C-acetyltransferase (GLYAT), EC 2.3.1.37
   Acetyl-CoA + Glycine ⇌ L-2-Amino-3-oxobutanoate + CoA  (cytosol)
   Genes: WP_052292398.1

8. L-serine deaminase (SERD_L), EC 4.3.1.19
   L-Serine → Ammonium + Pyruvate  (cytosol)
   Genes: CKROP_RS02610 or ilvA

9. D-serine deaminase (SERD_D), EC 4.3.1.18
   D-Serine → Ammonium + Pyruvate  (cytosol)
   Genes: CKROP_RS02610

Genes: CKROP_RS01040, glyA, WP_052292398.1, serA, WP_012731108.1, serB, CKROP_RS04630, CKROP_RS02610, ilvA